374_genome (pavan-kumar-s/community_modelling): L-asparagine biosynthesis III (tRNA-dependent)
Organism: an organism or community that the file does not name
4 reactions and 7 genes.

1. L-Glutamine amidohydrolase (rxn00189_c0), EC 6.3.5.5, 2.7.2.9
   H2O + L-Glutamine -> L-Glutamate + NH3  (cytosol)
   Genes: (NODE_3_370367_367143 and NODE_3_371709_370453) or NODE_1_262155_263903

2. L-Aspartate:tRNA(Asp) ligase (AMP-forming) (rxn06936_c0), EC 6.1.1.12
   ATP + L-Aspartate + tRNA(Asp) <-> H+ + AMP + PPi + L-Aspartyl-tRNA(Asp)  (cytosol)
   Genes: NODE_3_207467_205731

3. L-Aspartate:tRNAAsn ligase (AMP-forming) (rxn06433_c0), EC 6.1.1.23
   ATP + L-Aspartate + tRNA(Asn) -> H+ + AMP + PPi + Asp-tRNA(Asn)  (cytosol)
   Genes: NODE_3_207467_205725

4. asparaginyl-tRNA synthase (glutamine-hydrolysing) (rxn90115_c0), EC 6.3.5.6
   2 H2O + ATP + L-Glutamine + Asp-tRNA(Asn) -> 2 H+ + ADP + Phosphate + L-Glutamate + L-Asparagine + tRNA(Asn)  (cytosol)
   Genes: NODE_3_148019_146640 and NODE_3_146535_144895